Membrane bioenergetics in an organism or community that the file does not name
Subsystem of SRR9274664.asm1 (Gibbons-Lab/2021_microbiome_course_data), a genome-scale metabolic model of an organism or community that the file does not name. It holds 4 reactions and 4 genes.
The model file names no subsystems; reactions are grouped by the subsystem or pathway that their identifiers have in BiGG, VMH, KEGG or MetaCyc, so a group may be only a fragment of its pathway.

reaction | equation | compartment | EC | gene rule | PMID
FMNRy: FMN reductase  NADPH dependent | FMN C17H19N4O9P + H+ + NADPH => Flavin mononucleotide reduced C17H21N4O9P + NADP+ | cytosol | - | k141_38_101 | -
CYTB_B2: Menaquinol oxidase  71 protons | 2 H+ [cytosol] + Menaquinol 7 [cytosol] + 0.5 O2 [cytosol] => H2O [cytosol] + 2 H+ [extracellular space] + Menaquinone 7 [cytosol] | several | - | k141_13_144 | -
NADH4: NADH dehydrogenase  Menaquinone 7  no proton | H+ + Menaquinone 7 + NADH => Menaquinol 7 + NAD+ | cytosol | - | k141_16_396 | -
NTR3B: Nitrate reductase | 2 H+ [cytosol] + Menaquinol 7 [cytosol] + Nitrate [cytosol] => H2O [cytosol] + 2 H+ [extracellular space] + Menaquinone 7 [cytosol] + Nitrite [cytosol] | several | - | k141_44_73 | -